Cardiolipin Biosynthesis CL(14:1(11Z)/14:1(9Z)/15:1(11Z)/27:1(9Z)) (SMP0008700, PW009558)

Organism: Saccharomyces cerevisiae
Category: Metabolite Pathway / Metabolic

Description
The biosynthesis of cardiolipin (CL) begins in the endoplasmic reticulum. Glycerone phosphate interacts with an NADPH resulting in the release of NADP and glycerol 3-phosphate. Glycerol 3-phosphate reacts with glycerol-3-phosphate O-acyltransferase resulting in the release of 1-acyl-sn-glycerol 3-phosphate (lysophosphatidic acid or LysoPA). The resulting compound reacts with an acyl-CoA via lysophosphatidate acyltransferase, resulting in the release of a phosphatidic acid (PA or 1,2-diacyl-sn-glycerol 3-phosphate). Phosphatidic acid is transported to the mitochondrial outer membrane. Once in, it gets transported into the mitochondrial inner membrane. The phosphatidic acid reacts with cytidine triphosphate through a phosphatidate cytidyltransferase resulting in the release of a CDP-diacylglycerol (CDP-DG). The resulting compound reacts with a glycerol 3-phosphate through a CDP-diacylglycerol-glycerol-3-phosphate 3-phosphatidyltransferase resulting in the release of cytidine monophosphate and phosphatidylglycerophosphate (PGP). PGP reacts with phosphatidylglycerophosphatase GEP4 resulting in the release of phosphatidylglycerol (PG). PG reacts with a CDP-DG through a cardiolipin synthase resulting in the release of CL and cytidine monophosphate. Cardiolipin remodelling begins with the removal of an acyl chain to form 1-monolysocardiolipin (1-MLCL) via the lipase Cld1p. This is followed by the enzyme Taz1p transferring an acyl chain from a phospholipid (e.g. phosphatidylcholine) to reform cardiolipin.

Proteins
Glycerol-3-phosphate O-acyltransferase 2 (GPT2, P36148); Glycerol-3-phosphate O-acyltransferase 1 (SCT1, P32784); acyl-CoA:lyso-phospholipid acyltransferase (ALE1, Q08548); Probable 1-acyl-sn-glycerol-3-phosphate acyltransferase (SLC1, P33333); Lipase 4 (TGL4, P36165); Lysophosphatidic acid:oleoyl-CoA acyltransferase 1 (LOA1, Q06508); Lipase 5 (TGL5, Q12043); CDP-diacylglycerol--glycerol-3-phosphate 3-phosphatidyltransferase (PGS1, P25578); Phosphatidate cytidylyltransferase, mitochondrial (TAM41, P53230); Phosphatidylglycerophosphatase GEP4, mitochondrial (GEP4, P38812); Protein UPS1, mitochondrial (UPS1, Q05776); Mitochondrial distribution and morphology protein 34 (MDM34, P53083); Phosphatidate cytidylyltransferase (CDS1, P38221); Mitochondrial distribution and morphology protein 35 (MDM35, O60200); Maintenance of mitochondrial morphology protein 1 (MMM1, P41800); Mitochondrial distribution and morphology protein 10 (MDM10, P18409); Mitochondrial distribution and morphology protein 12 (MDM12, Q92328); Cardiolipin synthase (CMP-forming) (CRD1, Q07560); lipase Cldp1 (CENPK1137D_3078, N1P9W4); transacylase Taz1p (CENPK1137D_1833, N1NWI7)

Metabolites
(2E)-Hexadecenoyl-CoA; 1-MLCL(0:0/16:0/16:0/16:0); 1-palmitoylglycerol 3-phosphate; 2-MLCL(16:0/16:0/16:0/0:0); CDP-DG(14:1(11Z)/14:1(9Z)); CDP-DG(15:1(11Z)/27:1(9Z)); CL(14:1(11Z)/14:1(9Z)/15:1(11Z)/27:1(9Z)); Coenzyme A; Cytidine monophosphate; Cytidine triphosphate; Glycerol 3-phosphate; Glycerone phosphate; Hydrogen Ion; NADP; NADPH; PA(14:1(11Z)/14:1(9Z)); PG(16:0/16:0); PGP(16:0/16:0); Palmityl-CoA; Phosphate; Pyrophosphate; Water

Reactions and transport
1. Hydrogen Ion + Glycerone phosphate + NADPH => NADP + Glycerol 3-phosphate
2. (2E)-Hexadecenoyl-CoA + Glycerol 3-phosphate => Coenzyme A + 1-palmitoylglycerol 3-phosphate; catalysed by Glycerol-3-phosphate O-acyltransferase (GPT2, SCT1)
3. Palmityl-CoA + 1-palmitoylglycerol 3-phosphate => Coenzyme A + PA(14:1(11Z)/14:1(9Z)); catalysed by oleoyl-CoA: lysophosphatidate acyltransferase (LOA1, ALE1, TGL4, SLC1, TGL5)
4. Transport: PA(14:1(11Z)/14:1(9Z)) [Mitochondrial Outer Membrane] => PA(14:1(11Z)/14:1(9Z)) [Inner Membrane]; transporter: Ups1/Mdm35p heterodimer (UPS1, MDM35)
5. Transport: PA(14:1(11Z)/14:1(9Z)) [Endoplasmic Reticulum] => PA(14:1(11Z)/14:1(9Z)) [Mitochondrial Outer Membrane]; transporter: ERMES COMPLEX (MMM1, MDM12, MDM10, MDM34)
6. PA(14:1(11Z)/14:1(9Z)) + Cytidine triphosphate + Hydrogen Ion => CDP-DG(14:1(11Z)/14:1(9Z)) + Pyrophosphate; catalysed by Phosphatidate cytidylyltransferase (CDS1, TAM41); EC 2.7.7.41
7. CDP-DG(14:1(11Z)/14:1(9Z)) + Glycerol 3-phosphate => Cytidine monophosphate + PGP(16:0/16:0) + Hydrogen Ion; catalysed by CDP-diacylglycerol--glycerol-3-phosphate 3-phosphatidyltransferase (PGS1); EC 2.7.8.5
8. Water + PGP(16:0/16:0) => PG(16:0/16:0) + Phosphate; catalysed by Phosphatidylglycerophosphatase GEP4, mitochondrial (GEP4); EC 3.1.3.27
9. PG(16:0/16:0) + CDP-DG(15:1(11Z)/27:1(9Z)) => Cytidine monophosphate + Hydrogen Ion + CL(14:1(11Z)/14:1(9Z)/15:1(11Z)/27:1(9Z)); catalysed by Cardiolipin synthase (CMP-forming) (CRD1); EC 2.7.8.41
10. CL(14:1(11Z)/14:1(9Z)/15:1(11Z)/27:1(9Z)) => CL(14:1(11Z)/14:1(9Z)/15:1(11Z)/27:1(9Z)) (the change is not specified)
11. CL(14:1(11Z)/14:1(9Z)/15:1(11Z)/27:1(9Z)) => 1-MLCL(0:0/16:0/16:0/16:0); catalysed by lipase Cldp1 (CENPK1137D_3078)
12. 1-MLCL(0:0/16:0/16:0/16:0) => 2-MLCL(16:0/16:0/16:0/0:0)
13. 2-MLCL(16:0/16:0/16:0/0:0) => 2-MLCL(16:0/16:0/16:0/0:0) (the change is not specified)
14. 2-MLCL(16:0/16:0/16:0/0:0) => CL(14:1(11Z)/14:1(9Z)/15:1(11Z)/27:1(9Z)); catalysed by transacylase Taz1p (CENPK1137D_1833)

References
PMID 8196651, PMID 7961476, PMID 15210723, PMID 7476212, PMID 8789261, PMID 9169874, PMID 11544256, PMID 8196765, PMID 24374639, PMID 7608137, PMID 1332308, PMID 8972579, PMID 8203164